One subsystem of 1203593.0 (lanl/friendlyNets), a genome-scale metabolic model of Veillonella sp. HPA0037: 41 reactions and 28 genes.
The model file names no subsystems; reactions are grouped by the subsystem or pathway that their identifiers have in BiGG, VMH, KEGG or MetaCyc, so a group may be only a fragment of its pathway.

- ATP + CMP + H+ ⇌ ADP + CDP in the cytosol. ATP:CMP phosphotransferase (EC 2.7.4.14, 2.7.4.25), encoded by EPD80095.1.
- CDP + trdrd → H2O + dCDP + trdox in the cytosol. 2'-Deoxycytidine diphosphate:oxidized-thioredoxin 2'-oxidoreductase (EC 1.17.4.1), encoded by EPD78948.1 or EPD78949.1.
- dCDP + ATP ⇌ dCTP + ADP in the cytosol. ATP:dCDP phosphotransferase (EC 2.7.4.6), encoded by EPD80166.1.
- dCMP + ATP + H+ ⇌ ADP + dCDP in the cytosol. ATP:dCMP phosphotransferase (EC 2.7.4.14, 2.7.4.25), encoded by EPD80095.1.
- NADPH + H+ + trdox → NADP + trdrd in the cytosol. NADPH:oxidized-thioredoxin oxidoreductase (EC 1.6.4.5, 1.8.1.9), no gene assigned.
- trdrd + CTP → trdox + H2O + dCTP in the cytosol. 2'-Deoxyuridine 5'-triphosphate:oxydized-thioredoxin 2'-oxidoreductase (EC 1.17.4.2), encoded by EPD79950.1.
- UTP + trdrd → H2O + dUTP + trdox in the cytosol. 2'-Deoxyuridine 5'-triphosphate:oxydized-thioredoxin 2'-oxidoreductase (EC 1.17.4.2), encoded by EPD79950.1.
- dUDP + ATP ⇌ dUTP + ADP in the cytosol. ATP:dUDP phosphotransferase (EC 2.7.4.6), encoded by EPD80166.1.
- H2O + dUTP → PPi + 2 H+ + dUMP in the cytosol. dUTP nucleotidohydrolase (EC 3.6.1.19, 3.6.1.23), encoded by EPD80024.1.
- ATP + H+ + dUMP ⇌ ADP + dUDP in the cytosol. ATP:dUMP phosphotransferase (EC 2.7.4.4, 2.7.4.9), encoded by EPD79877.1.
- H2O + dUMP → Phosphate + Deoxyuridine in the cytosol. 2'-Deoxyuridine 5'-monophosphate phosphohydrolase (EC 3.1.3.5), encoded by EPD80314.1 or EPD80314.1 or EPD79885.1 or EPD79884.1 or EPD77190.1.
- Phosphate + Deoxyuridine ⇌ Uracil + deoxyribose-1-phosphate in the cytosol. deoxyuridine:orthophosphate 2-deoxy-D-ribosyltransferase (EC 2.4.2.1, 2.4.2.23, 2.4.2.3), encoded by EPD79248.1.
- Uracil + PRPP → PPi + H+ + UMP in the cytosol. UMP:diphosphate phospho-alpha-D-ribosyltransferase (EC 2.4.2.9), encoded by EPD79741.1 and EPD80358.1.
- H2O + UMP → Uridine + Phosphate in the cytosol. Uridine 5'-monophosphate phosphohydrolase (EC 3.1.3.5), encoded by EPD79885.1 or EPD79884.1 or EPD77190.1 or EPD80314.1.
- Phosphate + Uridine ⇌ Ribose 1-phosphate + Uracil in the cytosol. Uridine:phosphate alpha-D-ribosyltransferase (EC 2.4.2.2, 2.4.2.3), encoded by EPD79248.1.
- Phosphate + Cytidine ⇌ Cytosine + Ribose 1-phosphate in the cytosol. Cytidine:orthophosphate alpha-D-ribosyltransferase (EC 2.4.2.2), encoded by EPD79248.1.
- ATP + H+ + UMP ⇌ ADP + UDP in the cytosol. ATP:UMP phosphotransferase (EC 2.7.4.14, 2.7.4.22, 2.7.4.4), encoded by EPD80123.1.
- Thymidine + Phosphate ⇌ Thymine + deoxyribose-1-phosphate in the cytosol. thymidine:phosphate deoxy-alpha-D-ribosyltransferase (EC 2.4.2.2, 2.4.2.4), encoded by EPD79248.1.
- 5-10-Methylenetetrahydrofolate + dUMP → dTMP + Dihydrofolate in the cytosol. 5,10-Methylenetetrahydrofolate:dUMP C-methyltransferase (EC 2.1.1.45), encoded by EPD77140.1.
- dTMP + H2O → Phosphate + Thymidine in the cytosol. Thymidylate 5'-phosphohydrolase (EC 3.1.3.35, 3.1.3.5), encoded by EPD80314.1 or EPD79885.1 or EPD79884.1 or EPD77190.1.
- ATP + H+ + dTMP ⇌ ADP + dTDP in the cytosol. ATP:dTMP phosphotransferase (EC 2.7.4.12, 2.7.4.13, 2.7.4.9), encoded by EPD79877.1.
- ATP + dTDP ⇌ ADP + TTP in the cytosol. ATP:dTDP phosphotransferase (EC 2.7.4.6), encoded by EPD80166.1.
- UDP + trdrd → H2O + dUDP + trdox in the cytosol. 2'-Deoxyuridine 5'-diphosphate:oxidized-thioredoxin 2'-oxidoreductase (EC 1.17.4.1), encoded by EPD78948.1 or EPD78949.1.
- ATP + CDP ⇌ ADP + CTP in the cytosol. ATP:CDP phosphotransferase (EC 2.7.4.6), encoded by EPD80166.1.
- H2O + CTP → PPi + CMP + 2 H+ in the cytosol. CTP diphosphohydrolase (diphosphate-forming) (EC 3.6.1.-, 3.6.1.65, 3.6.1.8), encoded by EPD79664.1.
- 2'-Deoxy-5-hydroxymethylcytidine-5'-diphosphate + ATP → 2'-Deoxy-5-hydroxymethylcytidine-5'-triphosphate + ADP in the cytosol. ATP:2'-deoxy-5-hydroxymethylcytidine-5'-diphosphate phosphotransferase (EC 2.7.4.6), encoded by EPD80166.1.
- H2O + dCMP → Deoxycytidine + Phosphate in the cytosol. 2'-Deoxycytidine 5'-monophosphate phosphohydrolase (EC 3.1.3.-, 3.1.3.5), encoded by EPD80314.1 or EPD79885.1 or EPD79884.1 or EPD77190.1.
- H2O + H+ + Deoxycytidine → Deoxyuridine + NH3 in the cytosol. Deoxycytidine aminohydrolase (EC 3.5.4.14, 3.5.4.5), encoded by EPD79247.1.
- H2O + H+ + dCMP → dUMP + NH3 in the cytosol. dCMP aminohydrolase (EC 3.5.4.12), encoded by EPD80225.1.
- S-Dihydroorotate + H2O ⇌ N-Carbamoyl-L-aspartate + H+ in the cytosol. (S)-Dihydroorotate amidohydrolase (EC 3.5.2.3), encoded by EPD77252.1.
- H2O + CMP → Cytidine + Phosphate in the cytosol. Cytidine-5'-monophosphate phosphohydrolase (EC 3.1.3.5, 3.1.3.91), encoded by EPD80314.1 or EPD79885.1 or EPD79884.1 or EPD77190.1.
- H2O + H+ + Cytidine → NH3 + Uridine in the cytosol. Cytidine aminohydrolase (EC 3.5.4.5), encoded by EPD79247.1.
- H2O + 2 ATP + L-Glutamine + H2CO3 → 2 ADP + Phosphate + L-Glutamate + 2 H+ + Carbamoylphosphate in the cytosol. hydrogen-carbonate:L-glutamine amido-ligase (ADP-forming, carbamate-phosphorylating) (EC 6.3.5.5), encoded by EPD77254.1 and EPD77253.1.
- L-Aspartate + Carbamoylphosphate → Phosphate + H+ + N-Carbamoyl-L-aspartate in the cytosol. Carbamoyl-phosphate:L-aspartate carbamoyltransferase (EC 2.1.3.2), encoded by EPD77251.1.
- NAD + S-Dihydroorotate ⇌ NADH + H+ + Orotate in the cytosol. (S)-dihydroorotate:NAD+ oxidoreductase (EC 1.3.1.14, 1.3.3.2), encoded by EPD77255.1 or EPD77256.1.
- Orotate + PRPP → PPi + H+ + Orotidylic acid in the cytosol. Orotidine-5'-phosphate:diphosphate phospho-alpha-D-ribosyl-transferase (EC 2.4.2.10), encoded by EPD79252.1.
- Orotidylic acid + H+ → UMP + CO2 in the cytosol. orotidine-5'-phosphate carboxy-lyase (UMP-forming) (EC 4.1.1.23), encoded by EPD79251.1.
- ATP + UDP ⇌ ADP + UTP in the cytosol. ATP:UDP phosphotransferase (EC 2.7.4.6), encoded by EPD80166.1.
- H2O + UTP → PPi + 2 H+ + UMP in the cytosol. Uridine triphosphate pyrophosphohydrolase (EC 3.6.1.19, 3.6.1.8), encoded by EPD79664.1.
- H2O + ATP + L-Glutamine + UTP → ADP + Phosphate + L-Glutamate + CTP + 2 H+ in the cytosol. UTP:L-glutamine amido-ligase (ADP-forming) (EC 6.3.4.2), encoded by EPD78972.1.
- ATP + NH3 + UTP → ADP + Phosphate + CTP + 2 H+ in the cytosol. UTP:ammonia ligase(ADP-forming) (EC 6.3.4.2), encoded by EPD78972.1.

Genes: EPD80095.1, EPD80166.1, EPD80314.1, EPD79885.1, EPD79884.1, EPD77190.1, EPD79950.1, EPD79251.1, EPD80225.1, EPD79252.1, EPD77252.1, EPD79664.1, EPD79248.1, EPD79741.1, EPD80358.1, EPD78972.1, EPD77251.1, EPD77254.1, EPD77253.1, EPD77255.1, EPD77256.1, EPD79877.1, EPD79247.1, EPD78948.1, EPD78949.1, EPD80123.1, EPD80024.1, EPD77140.1

Subsystem: Pyrimidine metabolism